glutaryl-CoA degradation in an organism or community that the file does not name
Subsystem of filtered-Reactions.tbl (DriesClose/Validation-PaRMMoSaHN), a genome-scale metabolic model of an organism or community that the file does not name. It holds 3 reactions.

- (S)-3-Hydroxybutyryl-CoA <-> H2O + Crotonyl-CoA in the cytosol. (S)-3-Hydroxybutanoyl-CoA hydro-lyase (EC 4.2.1.150), no gene assigned.
- (R)-3-Hydroxybutanoyl-CoA <-> H2O + Crotonyl-CoA in the cytosol. (3R)-3-Hydroxybutanoyl-CoA hydro-lyase (EC 4.2.1.150), no gene assigned.
- H+ + H2O + Crotonyl-CoA <-> 3-Hydroxybutanoyl-CoA in the cytosol. rxn03874 (EC 4.2.1.150), no gene assigned.